# De Novo Triacylglycerol Biosynthesis TG(i-20:0/i-13:0/i-18:0) (SMP0107502, PW108543)

Organism: Rattus norvegicus
Category: Metabolic

## Description
A triglyceride (TG, triacylglycerol, TAG, or triacylglyceride) is an ester derived from glycerol and three fatty acids. Triglycerides are the main constituents of body fat in humans and other animals, as well as vegetable fat. They are also present in the blood to enable the bidirectional transference of adipose fat and blood glucose from the liver, and are a major component of human skin oils (Wikipedia). De novo biosynthesis of triglycerides is also known as the phosphatidic acid pathway, and it is mainly associated with the liver and adipose tissue. All membrane-localized enzymes are coloured dark green in the image. First, dihydroxyacetone phosphate (or glycerone phosphate) from glycolysis is used by the cytosolic enzyme glycerol-3-phosphate dehydrogenase [NAD(+)] to synthesize sn-glycerol 3-phosphate. Second, the mitochondrial outer membrane enzyme glycerol-3-phosphate acyltransferase esterifies an acyl-group to the sn-1 position of sn-glycerol 3-phosphate to form 1-acyl-sn-glycerol 3-phosphate (lysophosphatidic acid or LPA). The next three steps are localized to the endoplasmic reticulum membrane. The enzyme 1-acyl-sn-glycerol-3-phosphate acyltransferase converts LPA into phosphatidic acid (1,2-diacyl-sn-glycerol 3-phosphate) by esterifying an acyl-group to the sn-2 position of the glycerol backbone. Next, magnesium-dependent phosphatidate phosphatase catalyzes the conversion of phosphatidic acid into diacylglycerol. Last, the enzyme diacylglycerol O-acyltransferase synthesizes triacylglycerol from diacylglycerol and a fatty acyl-CoA.

## Proteins
Glycerol-3-phosphate dehydrogenase [NAD(+)] (Gpd1l, D3ZAP9); Glycerol-3-phosphate acyltransferase 2, mitochondrial (Gpat2, D3ZI76); 1-acylglycerol-3-phosphate O-acyltransferase 1; Lipin 2; Diacylglycerol O-acyltransferase 1 (Dgat1, Q9ERM3)

## Metabolites
Coenzyme A; DG(i-20:0/i-13:0/0:0); Dihydroxyacetone phosphate; Glycerol 3-phosphate; Hydrogen Ion; Isoeicosanoyl-CoA; Isooctadecanoyl-CoA; Isotridecanoyl-CoA; LPA(i-20:0/0:0); NAD; NADH; PA(i-20:0/i-13:0); Phosphate; TG(i-20:0/i-13:0/i-18:0); Water

## Reactions and transport
1. NADH + Dihydroxyacetone phosphate + Hydrogen Ion => NAD + Glycerol 3-phosphate; catalysed by Glycerol-3-phosphate dehydrogenase [NAD(+)], cytoplasmic (Gpd1l)
2. Isoeicosanoyl-CoA + Glycerol 3-phosphate => Coenzyme A + LPA(i-20:0/0:0); catalysed by Glycerol-3-phosphate acyltransferase 2, mitochondrial (Gpat2)
3. Transport: LPA(i-20:0/0:0) [Mitochondrial Outer Membrane] => LPA(i-20:0/0:0) [Endoplasmic Reticulum Membrane]
4. LPA(i-20:0/0:0) + Isotridecanoyl-CoA => Coenzyme A + PA(i-20:0/i-13:0); catalysed by 1-acylglycerol-3-phosphate O-acyltransferase 1
5. PA(i-20:0/i-13:0) + Water => DG(i-20:0/i-13:0/0:0) + Phosphate; catalysed by Lipin 2
6. Isooctadecanoyl-CoA + DG(i-20:0/i-13:0/0:0) => Coenzyme A + TG(i-20:0/i-13:0/i-18:0); catalysed by Diacylglycerol O-acyltransferase (Dgat1)

## Linked pathways
Glycolysis via Dihydroxyacetone phosphate